Enterobacter-Hormaechei (paromita98/RECONSTRUCTION-OF-GENOME-SCALE-METABOLIC-MODEL): pyrimidine deoxyribonucleotides de novo biosynthesis IV
Organism: Enterobacter hormaechei
36 reactions and 14 genes.

- H2O + ATP -> Phosphate + H+ + ADP in the cytosol. ATP phosphohydrolase (protein-secreting) (EC 7.1.2.2, 3.6.3.14), encoded by NZ_CP035385_1_4827029_4828567 or NZ_CP035385_1_1049934_1051652 or NZ_CP035385_1_1360351_1361406 or NZ_CP035385_1_1562839_1564554 or NZ_CP035385_1_2576049_2574970 or NZ_CP035385_1_4838280_4839038.
- ATP + 2'-Deoxy-5-hydroxymethylcytidine-5'-diphosphate <-> ADP + 2'-Deoxy-5-hydroxymethylcytidine-5'-triphosphate in the cytosol. ATP:2'-deoxy-5-hydroxymethylcytidine-5'-diphosphate phosphotransferase (EC 2.7.4.6), encoded by NZ_CP035385_1_3458865_3458437.
- ATP + UDP <-> ADP + UTP in the cytosol. ATP:UDP phosphotransferase (EC 2.7.4.6), encoded by NZ_CP035385_1_3458865_3458437.
- H2O + UTP -> Phosphate + H+ + UDP in the cytosol. UTP phosphohydrolase (EC 3.6.1.15), no gene assigned.
- ATP + GDP <-> ADP + GTP in the cytosol. ATP:GDP phosphotransferase (EC 2.7.4.6), encoded by NZ_CP035385_1_3458865_3458437.
- H2O + GTP -> Phosphate + H+ + GDP in the cytosol. GTP phosphohydrolase (vesicle-releasing) (EC 3.6.1.15), no gene assigned.
- H2O + TPP -> Phosphate + 2 H+ + Thiamine phosphate in the cytosol. Thiamin diphosphate phosphohydrolase (EC 3.6.1.15), no gene assigned.
- H2O + XTP -> Phosphate + H+ + XDP in the cytosol. nucleoside-triphosphatase (XTP) (EC 3.6.1.15), no gene assigned.
- ATP + NDP <-> ADP + NTP in the cytosol. ATP:nucleoside-diphosphate phosphotransferase (EC 2.7.4.6), encoded by NZ_CP035385_1_3458865_3458437.
- H2O + NTP -> Phosphate + H+ + NDP in the cytosol. NTP phosphohydrolase (EC 3.6.1.15), no gene assigned.
- H2O + CTP -> Phosphate + H+ + CDP in the cytosol. CTP phosphohydrolase (EC 3.6.1.15), no gene assigned.
- ATP + CDP <-> ADP + CTP in the cytosol. ATP:CDP phosphotransferase (EC 2.7.4.6), encoded by NZ_CP035385_1_3458865_3458437.
- CDP + trdrd -> H2O + dCDP + trdox in the cytosol. 2'-Deoxycytidine diphosphate:oxidized-thioredoxin 2'-oxidoreductase (EC 1.17.4.1), encoded by (NZ_CP035385_1_3245568_3247850 or NZ_CP035385_1_3621287_3623428) and (NZ_CP035385_1_3247962_3249089 or NZ_CP035385_1_3623441_3624397).
- ATP + dCDP <-> ADP + dCTP in the cytosol. ATP:dCDP phosphotransferase (EC 2.7.4.6), encoded by NZ_CP035385_1_3458865_3458437.
- 2 H2O + dCTP -> PPi + H+ + NH3 + dUMP in the cytosol. dCTP aminohydrolase (dUMP-forming) (EC 3.5.4.30), no gene assigned.
- H+ + ATP + dUMP <-> ADP + dUDP in the cytosol. ATP:dUMP phosphotransferase (EC 2.7.4.12, 2.7.4.13, 2.7.4.9), encoded by NZ_CP035385_1_1716031_1716666.
- ATP + dUDP <-> ADP + dUTP in the cytosol. ATP:dUDP phosphotransferase (EC 2.7.4.6), encoded by NZ_CP035385_1_3458865_3458437.
- H2O + dUTP -> Phosphate + H+ + dUDP in the cytosol. dUTP nucleotidohydrolase (EC 3.6.1.15), no gene assigned.
- 5-10-Methylenetetrahydrofolate + dUMP -> Dihydrofolate + dTMP in the cytosol. 5,10-Methylenetetrahydrofolate:dUMP C-methyltransferase (EC 2.1.1.45), encoded by NZ_CP035385_1_3764531_3763740.
- H+ + ATP + dTMP <-> ADP + dTDP in the cytosol. ATP:dTMP phosphotransferase (EC 2.7.4.12, 2.7.4.13, 2.7.4.9), encoded by NZ_CP035385_1_122656_122036 or NZ_CP035385_1_1716031_1716666.
- ATP + dTDP <-> ADP + TTP in the cytosol. ATP:dTDP phosphotransferase (EC 2.7.4.6), encoded by NZ_CP035385_1_3458865_3458437.
- H2O + TTP -> Phosphate + H+ + dTDP in the cytosol. NUCLEOSIDE-TRIPHOSPHATASE-RXN (EC 3.6.1.15), no gene assigned.
- 5-10-Methylenetetrahydrofolate + dUMP + FMNH2 <-> H+ + FMN + Tetrahydrofolate + dTMP in the cytosol. TMDSf (EC 2.1.1.45), encoded by NZ_CP035385_1_3764531_3763740.
- H2O + dCTP -> Phosphate + H+ + dCDP in the cytosol. nucleoside triphosphate phosphohydrolase (EC 3.6.1.15), no gene assigned.
- H2O + trdox + 2'-Deoxyribonucleoside diphosphate <-> trdrd + Ribonucleoside diphosphate in the cytosol. 2'-Deoxyribonucleoside diphosphate:oxidized-thioredoxin 2'-oxidoreductase (EC 1.17.4.1), encoded by (NZ_CP035385_1_3245568_3247850 or NZ_CP035385_1_3621287_3623428) and (NZ_CP035385_1_3247962_3249089 or NZ_CP035385_1_3623441_3624397).
- ADP + trdrd -> H2O + dADP + trdox in the cytosol. 2'-Deoxyadenosine 5'-diphosphate:oxidized-thioredoxin 2'-oxidoreductase (EC 1.17.4.1), encoded by (NZ_CP035385_1_3245568_3247850 or NZ_CP035385_1_3621287_3623428) and (NZ_CP035385_1_3247962_3249089 or NZ_CP035385_1_3623441_3624397).
- ATP + dADP <-> ADP + dATP in the cytosol. ATP:dADP phosphotransferase (EC 2.7.4.6), encoded by NZ_CP035385_1_3458865_3458437.
- H2O + dATP -> Phosphate + H+ + dADP in the cytosol. nucleoside triphosphate phosphohydrolase (EC 3.6.1.15), no gene assigned.
- GDP + trdrd -> H2O + dGDP + trdox in the cytosol. 2'-Deoxyguanosine 5'-diphosphate:oxidized-thioredoxin 2'-oxidoreductase (EC 1.17.4.1), encoded by (NZ_CP035385_1_3245568_3247850 or NZ_CP035385_1_3621287_3623428) and (NZ_CP035385_1_3247962_3249089 or NZ_CP035385_1_3623441_3624397).
- ATP + dGDP <-> ADP + dGTP in the cytosol. ATP:dGDP phosphotransferase (EC 2.7.4.6), encoded by NZ_CP035385_1_3458865_3458437.
- H2O + dGTP -> Phosphate + H+ + dGDP in the cytosol. nucleoside triphosphate phosphohydrolase (EC 3.6.1.15), no gene assigned.
- UDP + trdrd -> H2O + dUDP + trdox in the cytosol. 2'-Deoxyuridine 5'-diphosphate:oxidized-thioredoxin 2'-oxidoreductase (EC 1.17.4.1), encoded by (NZ_CP035385_1_3245568_3247850 or NZ_CP035385_1_3621287_3623428) and (NZ_CP035385_1_3247962_3249089 or NZ_CP035385_1_3623441_3624397).
- H2O + ITP -> Phosphate + H+ + IDP in the cytosol. ITP phosphohydrolase (EC 3.6.1.15), no gene assigned.
- ATP + IDP <-> ADP + ITP in the cytosol. ATP:IDP phosphotransferase (EC 2.7.4.6), encoded by NZ_CP035385_1_3458865_3458437.
- ATP + dIDP <-> ADP + dITP in the cytosol. ATP:dIDP phosphotransferase (EC 2.7.4.6), encoded by NZ_CP035385_1_3458865_3458437.
- H2O + dITP -> Phosphate + H+ + dIDP in the cytosol. nucleoside-triphosphatase (dITP) (EC 3.6.1.15), no gene assigned.